SRR9220342.asm1 (Gibbons-Lab/2021_microbiome_course_data): PEP-dependent transporter
Organism: an organism or community that the file does not name
5 reactions and 15 genes.
The model file names no subsystems; reactions are grouped by the subsystem or pathway that their identifiers have in BiGG, VMH, KEGG or MetaCyc, so a group may be only a fragment of its pathway.

1. CELLBpts_2
   Cellobiose [extracellular space] + 2 H+ [cytosol] + Phosphoenolpyruvate [cytosol] -> Cellobiose 6 phosphate C12H21O14P [cytosol] + Pyruvate [cytosol]
   Genes: k141_234_12 or (k141_234_12 and k141_234_13) or (k141_187_223 and k141_187_224 and k141_234_11) or (k141_187_223 and k141_187_225 and k141_234_12)

2. DACHpts
   Diacetylchitobiose [extracellular space] + Phosphoenolpyruvate [cytosol] -> Diacetylchitobiose-6-phosphate [cytosol] + Pyruvate [cytosol]
   Genes: k141_187_224 and k141_187_225 and k141_234_13

3. GLCADpts
   Alpha D-glucose [extracellular space] + Phosphoenolpyruvate [cytosol] -> Alpha-D-glucose 6 phosphate [cytosol] + Pyruvate [cytosol]
   Genes: k141_109_18 or k141_207_60 or (k141_109_18 and k141_65_87) or (k141_163_2 and k141_65_87)

4. D-sorbitol transport via PEP:Pyr PTS
   Phosphoenolpyruvate [cytosol] + D-Sorbitol [extracellular space] -> Pyruvate [cytosol] + D-Sorbitol 6-phosphate [cytosol]
   Genes: k141_65_88 or (k141_39_14 and k141_39_15) or (k141_39_13 and k141_39_14 and k141_39_15)
   MetaNetX MNXR104290

5. TGTpts
   Phosphoenolpyruvate [cytosol] + Tagatose [extracellular space] -> Pyruvate [cytosol] + D-Tagatose 6-phosphate [cytosol]
   Genes: k141_243_87